SRR9222249.asm1 (Gibbons-Lab/2021_microbiome_course_data): Energy Production and Conversion
Organism: an organism or community that the file does not name
7 reactions and 6 genes.
The model file names no subsystems; reactions are grouped by the subsystem or pathway that their identifiers have in BiGG, VMH, KEGG or MetaCyc, so a group may be only a fragment of its pathway.

1. Acetolactate synthase, EC 2.2.1.6
   H+ + Pyruvate + Thiamine diphosphate => CO2 + Hydroxy ethyl Thiamin diphosphate  (cytosol)
   Genes: k141_73_125

2. Isocitrate:NADP+ oxidoreductase (decarboxylating)
   Isocitrate + NADP+ <=> H+ + NADPH + Oxalosuccinate  (cytosol)
   Genes: k141_98_279

3. Oxalosuccinate carboxy-lyase (2-oxoglutarate-forming)
   H+ + Oxalosuccinate => 2-Oxoglutarate + CO2  (cytosol)
   Genes: k141_98_279

4. Phosphofructokinase (s7p)
   ATP + Sedoheptulose 7-phosphate => ADP + Sedoheptulose 1,7-bisphosphate + H+  (cytosol)
   Genes: k141_74_73

5. Pyruvate:menaquinone oxidoreductase
   H2O + Menaquinone 7 + Pyruvate => Acetate + CO2 + Menaquinol 7  (cytosol)
   Genes: k141_98_369

6. Acetyl-CoA synthetase
   Acetate + ATP + CoA => Acetyl-CoA + AMP + Diphosphate  (cytosol)
   Genes: k141_36_141

7. Succinate dehydrogenase dehydrogenase (menaquinone 8 as acceptor)
   FAD + 2 H+ + Menaquinone 7 + Succinate => FADH2 + Fumarate + Menaquinol 7  (cytosol)
   Genes: k141_41_63